# Quorum sensing - Corynebacterium pseudotuberculosis CIP 52.97
KEGG pathway coi02024
Organism: Corynebacterium pseudotuberculosis CIP 52.97 (Prokaryotes > Bacteria > Actinomycetota > Corynebacterium)
Projected from a reference pathway through KEGG orthologs, so not all of it need apply to this organism.
Class: Cellular Processes > Cellular community - prokaryotes

[Genes]
  CPCIP5297_07300: 3-deoxy-7-phosphoheptulonate synthase class II [K01626; EC 2.5.1.54]
  CPCIP5297_10740: anthranilate synthase component 1 [K01657; EC 4.1.3.27]
  CPCIP5297_10745: anthranilate synthase component II [K01658; EC 4.1.3.27]
  CPCIP5297_01375: AMP-binding protein [K01897; EC 6.2.1.3]
  CPCIP5297_07850: AMP-binding protein [K01897; EC 6.2.1.3]
  CPCIP5297_03295: ATP-binding cassette domain-containing protein [K02031]
  CPCIP5297_07950: ATP-binding cassette domain-containing protein [K02031]
  CPCIP5297_07995: ATP-binding cassette domain-containing protein [K02031]
  CPCIP5297_09850: ATP-binding cassette domain-containing protein [K02031]
  CPCIP5297_10655: ATP-binding cassette domain-containing protein [K02031]
  CPCIP5297_03285: ABC transporter permease subunit [K02033]
  CPCIP5297_07940: ABC transporter permease subunit [K02033]
  CPCIP5297_07975: ABC transporter permease subunit [K02033]
  CPCIP5297_09855: ABC transporter permease subunit [K02033]
  CPCIP5297_10650: ABC transporter permease subunit [K02033]
  CPCIP5297_03290: ABC transporter permease subunit [K02034]
  CPCIP5297_07945: ABC transporter permease subunit [K02034]
  CPCIP5297_03280: ABC transporter substrate-binding protein [K02035]
  CPCIP5297_06060: peptide ABC transporter [K02035]
  CPCIP5297_07935: ABC transporter substrate-binding protein [K02035]
  CPCIP5297_07980: ABC transporter substrate-binding protein [K02035]
  CPCIP5297_09860: ABC transporter substrate-binding protein [K02035]
  CPCIP5297_10645: ABC transporter substrate-binding protein [K02035]
  secA (CPCIP5297_02765): preprotein translocase subunit SecA [K03070; EC 7.4.2.8]
  secA2 (CPCIP5297_05195): accessory Sec system translocase SecA2 [K03070; EC 7.4.2.8]
  secE (CPCIP5297_01640): preprotein translocase subunit SecE [K03073]
  secG (CPCIP5297_05730): preprotein translocase subunit SecG [K03075]
  secY (CPCIP5297_02090): preprotein translocase subunit SecY [K03076]
  CPCIP5297_06875: signal recognition particle protein [K03106; EC 3.6.5.4]
  ftsY (CPCIP5297_06890): fused signal recognition particle receptor [K03110]
  yajC (CPCIP5297_06075): preprotein translocase subunit YajC [K03210]
  CPCIP5297_08220: EamA-like transporter family protein [K09936]
  CPCIP5297_03990: dipeptide ABC transporter ATP-binding protein [K10823]
  ribD (CPCIP5297_05795): bifunctional diaminohydroxyphosphoribosylaminopyrimidine deaminase/5-amino-6-(5-phosphoribosylamino)uracil reductase RibD [K11752; EC 3.5.4.26, 1.1.1.193]
  CPCIP5297_03975: ABC transporter substrate-binding protein [K15580]
  CPCIP5297_03980: ABC transporter permease subunit [K15581]
  CPCIP5297_03985: ABC transporter permease subunit [K15582]
